Biosynthesis of nucleotide sugars - Bacillus sp. SB49
KEGG pathway basb01250
Organism: Bacillus sp. SB49 (Prokaryotes > Bacteria > Bacilli > Bacillus)
Projected from a reference pathway through KEGG orthologs, so not all of it need apply to this organism.
Class: Pathway map

UDP-MurNAc biosynthesis, Fru-6P => UDP-MurNAc (module M00995, complete in this genome):
(1) D-Fructose 6-phosphate => D-Glucosamine 6-phosphate. L-Glutamine + D-Fructose 6-phosphate <=> L-Glutamate + D-Glucosamine 6-phosphate (R00768, EC 2.6.1.16). Catalysed by glutamine---fructose-6-phosphate transaminase (isomerizing): glmS (M662_01260).
(2) D-Glucosamine 6-phosphate => alpha-D-Glucosamine 1-phosphate. alpha-D-Glucosamine 1-phosphate <=> D-Glucosamine 6-phosphate (R02060, EC 5.4.2.10). Catalysed by phosphoglucosamine mutase: M662_01255.
(3) alpha-D-Glucosamine 1-phosphate => N-Acetyl-alpha-D-glucosamine 1-phosphate. Acetyl-CoA + alpha-D-Glucosamine 1-phosphate <=> CoA + N-Acetyl-alpha-D-glucosamine 1-phosphate (R05332, EC 2.3.1.157). Catalysed by bifunctional UDP-N-acetylglucosamine pyrophosphorylase / glucosamine-1-phosphate N-acetyltransferase: glmU (M662_00540).
(4) N-Acetyl-alpha-D-glucosamine 1-phosphate => UDP-N-acetyl-alpha-D-glucosamine. UTP + N-Acetyl-alpha-D-glucosamine 1-phosphate <=> Diphosphate + UDP-N-acetyl-alpha-D-glucosamine (R00416, EC 2.7.7.23). Catalysed by bifunctional UDP-N-acetylglucosamine pyrophosphorylase / glucosamine-1-phosphate N-acetyltransferase: glmU.
(5) UDP-N-acetyl-alpha-D-glucosamine => UDP-N-acetyl-3-(1-carboxyvinyl)-D-glucosamine. Phosphoenolpyruvate + UDP-N-acetyl-alpha-D-glucosamine <=> UDP-N-acetyl-3-(1-carboxyvinyl)-D-glucosamine + Orthophosphate (R00660, EC 2.5.1.7). Catalysed by UDP-N-acetylglucosamine 1-carboxyvinyltransferase: murA (M662_17240), M662_17395.
(6) UDP-N-acetyl-3-(1-carboxyvinyl)-D-glucosamine => UDP-N-acetylmuramate. UDP-N-acetylmuramate + NAD+ <=> UDP-N-acetyl-3-(1-carboxyvinyl)-D-glucosamine + NADH + H+ (R03191, EC 1.3.1.98). Catalysed by UDP-N-acetylmuramate dehydrogenase: murB (M662_14130). Alternatively: UDP-N-acetylmuramate + NADP+ <=> UDP-N-acetyl-3-(1-carboxyvinyl)-D-glucosamine + NADPH + H+ (R03192, EC 1.3.1.98). Catalysed by UDP-N-acetylmuramate dehydrogenase: murB.

CMP-KDO biosynthesis, ribulose-5P => CMP-KDO (module M00063, complete in this genome):
(1) D-Ribulose 5-phosphate => D-Arabinose 5-phosphate. D-Arabinose 5-phosphate <=> D-Ribulose 5-phosphate (R01530, EC 5.3.1.13). Catalysed by arabinose-5-phosphate isomerase: M662_16665.
(2) D-Arabinose 5-phosphate => 3-Deoxy-D-manno-octulosonate 8-phosphate. 3-Deoxy-D-manno-octulosonate 8-phosphate + Orthophosphate <=> Phosphoenolpyruvate + D-Arabinose 5-phosphate + H2O (R03254, EC 2.5.1.55). Catalysed by 2-dehydro-3-deoxyphosphooctonate aldolase (KDO 8-P synthase): kdsA (M662_16670).
(3) 3-Deoxy-D-manno-octulosonate 8-phosphate => 3-Deoxy-D-manno-octulosonate. 3-Deoxy-D-manno-octulosonate 8-phosphate + H2O <=> 3-Deoxy-D-manno-octulosonate + Orthophosphate (R03350, EC 3.1.3.45). Catalysed by 3-deoxy-D-manno-octulosonate 8-phosphate phosphatase (KDO 8-P phosphatase): M662_16660.
(4) 3-Deoxy-D-manno-octulosonate => CMP-3-deoxy-D-manno-octulosonate. CTP + 3-Deoxy-D-manno-octulosonate <=> Diphosphate + CMP-3-deoxy-D-manno-octulosonate (R03351, EC 2.7.7.38). Catalysed by 3-deoxy-manno-octulosonate cytidylyltransferase (CMP-KDO synthetase): kdsB (M662_16675).

dTDP-L-Rha biosynthesis, Glc-1P => dTDP-L-Rha (module M00793, complete in this genome):
(1) D-Glucose 1-phosphate => dTDP-glucose. dTTP + D-Glucose 1-phosphate <=> Diphosphate + dTDP-glucose (R02328, EC 2.7.7.24). Catalysed by glucose-1-phosphate thymidylyltransferase: rfbA (M662_16545).
(2) dTDP-glucose => dTDP-4-oxo-6-deoxy-D-glucose. dTDP-glucose <=> dTDP-4-oxo-6-deoxy-D-glucose + H2O (R06513, EC 4.2.1.46). Catalysed by dTDP-glucose 4,6-dehydratase: rfbB (M662_16530).
(3) dTDP-4-oxo-6-deoxy-D-glucose <=> dTDP-4-dehydro-beta-L-rhamnose (R06514, EC 5.1.3.13). Catalysed by dTDP-4-dehydrorhamnose 3,5-epimerase: rfbC (M662_16540).
(4) dTDP-4-dehydro-beta-L-rhamnose => dTDP-L-rhamnose. dTDP-L-rhamnose + NADP+ <=> dTDP-4-dehydro-beta-L-rhamnose + NADPH + H+ (R02777, EC 1.1.1.133). Catalysed by dTDP-4-dehydrorhamnose reductase: rfbD (M662_16535).

UDP-Glc biosynthesis, Glc => UDP-Glc (module M00549, complete in this genome):
(1) alpha-D-Glucose => alpha-D-Glucose 6-phosphate. ATP + alpha-D-Glucose <=> ADP + alpha-D-Glucose 6-phosphate (R01786, EC 2.7.1.2). Catalysed by glucokinase: M662_11865, M662_16965.
(2) alpha-D-Glucose 6-phosphate => D-Glucose 1-phosphate. D-Glucose 1-phosphate <=> alpha-D-Glucose 6-phosphate (R00959, EC 5.4.2.2). Catalysed by phosphoglucomutase: M662_16795.
(3) D-Glucose 1-phosphate => UDP-glucose. UTP + D-Glucose 1-phosphate <=> Diphosphate + UDP-glucose (R00289, EC 2.7.7.9). Catalysed by UTP--glucose-1-phosphate uridylyltransferase: galU (M662_14635), galU (M662_16590), galU (M662_18205).

UDP-Gal biosynthesis, Gal => UDP-Gal (module M00554, complete in this genome):
(1) alpha-D-Galactose => alpha-D-Galactose 1-phosphate. ATP + alpha-D-Galactose <=> ADP + alpha-D-Galactose 1-phosphate (R01092, EC 2.7.1.6). Catalysed by galactokinase: M662_16945.
(2) alpha-D-Galactose 1-phosphate => UDP-alpha-D-galactose. UDP-glucose + alpha-D-Galactose 1-phosphate <=> D-Glucose 1-phosphate + UDP-alpha-D-galactose (R00955, EC 2.7.7.12). Catalysed by UDPglucose--hexose-1-phosphate uridylyltransferase: galT (M662_16935).

UDP-GlcA/GalA biosynthesis, UDP-Glc => UDP-GlcA => UDP-GalA (module M00999, complete in this genome):
(1) UDP-glucose => UDP-glucuronate. UDP-glucose + H2O + 2 NAD+ <=> UDP-glucuronate + 2 NADH + 2 H+ (R00286, EC 1.1.1.22). Catalysed by UDPglucose 6-dehydrogenase: M662_16525.
(2) UDP-glucuronate <=> UDP-D-galacturonate (R01385, EC 5.1.3.6). Catalysed by UDP-glucuronate 4-epimerase: M662_16520.

UDP-ManNAcA biosynthesis, UDP-GlcNAc => UDP-ManNAcA (module M01014, complete in this genome):
(1) UDP-N-acetyl-alpha-D-glucosamine <=> UDP-N-acetyl-D-mannosamine (R00420, EC 5.1.3.14). Catalysed by UDP-N-acetylglucosamine 2-epimerase (non-hydrolysing): wecB (M662_17310).
(2) UDP-N-acetyl-D-mannosamine => UDP-N-acetyl-D-mannosaminouronate. UDP-N-acetyl-D-mannosamine + 2 NAD+ + H2O <=> UDP-N-acetyl-D-mannosaminouronate + 2 NADH + 2 H+ (R03317, EC 1.1.1.336). Catalysed by UDP-N-acetyl-D-mannosaminuronic acid dehydrogenase: M662_16755.

Further reactions:
  UDP-N-acetyl-alpha-D-glucosamine => UDP-2-acetamido-4-dehydro-2,6-dideoxyglucose. UDP-N-acetyl-alpha-D-glucosamine <=> UDP-2-acetamido-4-dehydro-2,6-dideoxyglucose + H2O (R10266, EC 4.2.1.135). Catalysed by UDP-N-acetylglucosamine 4,6-dehydratase: M662_16595.
  D-Fructose 6-phosphate <=> D-Mannose 6-phosphate. D-Mannose 6-phosphate <=> D-Fructose 6-phosphate (R00772, EC 5.3.1.8). Catalysed by mannose-6-phosphate isomerase: manA (M662_16800).
  UDP-glucose <=> UDP-alpha-D-galactose (R00291, EC 5.1.3.2). Catalysed by UDP-glucose 4-epimerase: galE (M662_16940).
  D-Glucose 1-phosphate => ADP-glucose. ATP + D-Glucose 1-phosphate <=> Diphosphate + ADP-glucose (R00948, EC 2.7.7.27). Catalysed by glucose-1-phosphate adenylyltransferase: glgD (M662_18610), M662_18615.
  alpha-D-Glucose 6-phosphate <=> D-Fructose 6-phosphate (R13199, EC 5.3.1.9). Catalysed by glucose-6-phosphate isomerase: M662_13740.
  UDP-glucose => UDP-6-sulfoquinovose. UDP-glucose + Sulfite <=> UDP-6-sulfoquinovose + H2O (R05775, EC 3.13.1.1). Catalysed by UDP-sulfoquinovose synthase: M662_09845.
  D-Fructose => D-Fructose 6-phosphate. ATP + D-Fructose <=> ADP + D-Fructose 6-phosphate (R00760, EC 2.7.1.4). Catalysed by fructokinase: M662_17845.

Modules complete in this genome:
  CMP-KDO biosynthesis, ribulose-5P => CMP-KDO (M00063)
  UDP-Glc biosynthesis, Glc => UDP-Glc (M00549)
  UDP-Gal biosynthesis, Gal => UDP-Gal (M00554)
  dTDP-L-Rha biosynthesis, Glc-1P => dTDP-L-Rha (M00793)
  UDP-GlcNAc biosynthesis, prokaryotes, Fru-6P => UDP-GlcNAc (M00909)
  UDP-MurNAc biosynthesis, Fru-6P => UDP-MurNAc (M00995)
  UDP-GlcA/GalA biosynthesis, UDP-Glc => UDP-GlcA => UDP-GalA (M00999)
  UDP-ManNAcA biosynthesis, UDP-GlcNAc => UDP-ManNAcA (M01014)
